One subsystem of Bdellovibrio bacteriovorus HD100 SEED model (ModelSEED/ProjectNotebooks), a genome-scale metabolic model of Bdellovibrio bacteriovorus HD100: 16 reactions and 8 genes.

reaction | equation | compartment | EC | gene rule | PMID
2'-Deoxyinosine-5'-triphosphate pyrophosphohydrolase | H2O + dITP -> PPi + dIMP | cytosol | 3.6.1.19 | peg.1345 | -
Uridine triphosphate pyrophosphohydrolase | H2O + UTP -> PPi + UMP | cytosol | 3.6.1.8 | peg.1345 | -
dUTP nucleotidohydrolase | H2O + dUTP -> PPi + dUMP | cytosol | 3.6.1.19 | peg.1345 or peg.1410 | -
GTP 7,8-8,9-dihydrolase | H2O + GTP -> Formamidopyrimidine nucleoside triphosphate | cytosol | 3.5.4.16 | peg.2237 or peg.2301 | -
Formamidopyrimidine nucleoside triphosphate 7,8-8,9-dihydrolase | H2O + Formamidopyrimidine nucleoside triphosphate <-> Formate + H+ + 2,5-Diaminopyrimidine nucleoside triphosphate | cytosol | 3.5.4.16 | peg.2237 or peg.2301 | -
GTP 7,8-8,9-dihydrolase | 2,5-Diaminopyrimidine nucleoside triphosphate <-> 2,5-Diamino-6-(5'-triphosphoryl-3',4'-trihydroxy-2'-oxopentyl)- amino-4-oxopyrimidine | cytosol | 3.5.4.16 | peg.2237 or peg.2301 | -
2-Amino-4-hydroxy-6-(erythro-1,2,3-trihydroxypropyl) | 2,5-Diamino-6-(5'-triphosphoryl-3',4'-trihydroxy-2'-oxopentyl)- amino-4-oxopyrimidine -> H2O + 7,8-Dihydroneopterin 3'-triphosphate | cytosol | 3.5.4.16 | peg.2237 or peg.2301 | -
2'-Deoxyguanosine 5'-triphosphate pyrophosphohydrolase | H2O + dGTP -> PPi + dGMP | cytosol | 3.6.1.19 | peg.1345 | -
5,10-Methylenetetrahydrofolate:glycine hydroxymethyltransferase | H2O + Glycine + 5-10-Methylenetetrahydrofolate <-> L-Serine + Tetrahydrofolate | cytosol | 2.1.2.1 | peg.1834 | -
Tetrahydrofolate:L-glutamate gamma-ligase (ADP-forming) | ATP + L-Glutamate + Tetrahydrofolate -> ADP + Phosphate + H+ + THF-L-glutamate | cytosol | 6.3.2.17 | peg.1137 | -
5,6,7,8-Tetrahydrofolate:NADP+ oxidoreductase | NADP + Tetrahydrofolate <-> NADPH + H+ + Dihydrofolate | cytosol | 1.5.1.3 | peg.2962 | -
Dihydrofolate:NADP+ oxidoreductase | NADP + Dihydrofolate <-> NADPH + H+ + Folate | cytosol | 1.5.1.3 | peg.2962 | -
XTP pyrophosphohydrolase | H2O + XTP -> PPi + XMP | cytosol | 3.6.1.19 | peg.1345 | -
5,10-methylenetetrahydrofolate:NADP+ oxidoreductase | NADP + 5-10-Methylenetetrahydrofolate <-> NADPH + 5-10-Methenyltetrahydrofolate | cytosol | 1.5.1.5 | peg.3020 | -
Guanosine 5'-triphosphate pyrophosphohydrolase | H2O + GTP -> PPi + GMP | cytosol | 3.6.1.8 | peg.1345 | -
Inosine 5'-triphosphate pyrophosphohydrolase | H2O + ITP -> PPi + IMP | cytosol | 3.6.1.8 | peg.1345 | -

Genes: peg.1345, peg.2237, peg.2301, peg.1410, peg.1834, peg.3020, peg.1137, peg.2962

Subsystem: Folate Biosynthesis